A KEGG organism pathway
Organism: Burkholderia multivorans ATCC BAA-247 (Prokaryotes > Bacteria > Betaproteobacteria > Burkholderia)
The steps and any description are KEGG's general ones. This genome's genes are matched to them by orthology.

Reaction sequence 1
1) Phosphatidate => CDP-diacylglycerol. CTP + Phosphatidate <=> Diphosphate + CDP-diacylglycerol (R01799, EC 2.7.7.41). Catalysed by phosphatidate cytidylyltransferase: NP80_2073.
2) CDP-diacylglycerol => Phosphatidylserine. CDP-diacylglycerol + L-Serine <=> CMP + Phosphatidylserine (R01800, EC 2.7.8.8). Catalysed by CDP-diacylglycerol---serine O-phosphatidyltransferase: pssA (NP80_2382).
3) Phosphatidylserine => Phosphatidylethanolamine. Phosphatidylserine <=> Phosphatidylethanolamine + CO2 (R02055, EC 4.1.1.65). Catalysed by phosphatidylserine decarboxylase: NP80_2383, NP80_5552.

Further reactions
* 1,2-Diacyl-sn-glycerol => Phosphatidate. ATP + 1,2-Diacyl-sn-glycerol <=> ADP + Phosphatidate (R02240, EC 2.7.1.107). Catalysed by diacylglycerol kinase (ATP): NP80_2393.
* Phosphatidylcholine => Choline phosphate + 1,2-Diacyl-sn-glycerol. Phosphatidylcholine + H2O <=> 1,2-Diacyl-sn-glycerol + Choline phosphate (R01312, EC 3.1.4.3). Catalysed by phospholipase C: NP80_5302, NP80_3078, NP80_4346, NP80_1272, NP80_3283.
* sn-Glycero-3-phosphocholine => sn-Glycerol 3-phosphate + Choline. sn-Glycero-3-phosphocholine + H2O <=> Choline + sn-Glycerol 3-phosphate (R01030, EC 3.1.4.46). Catalysed by glycerophosphoryl diester phosphodiesterase: NP80_4289, NP80_444.
* sn-Glycerol 3-phosphate <=> Glycerone phosphate. sn-Glycerol 3-phosphate + NAD+ <=> Glycerone phosphate + NADH + H+ (R00842, EC 1.1.1.94). Catalysed by glycerol-3-phosphate dehydrogenase (NAD(P)+): NP80_2969.
* 1-Acyl-sn-glycerol 3-phosphate => Phosphatidate. Phosphatidate + CoA <=> 1-Acyl-sn-glycerol 3-phosphate + Acyl-CoA (R02241, EC 2.3.1.51). Catalysed by 1-acyl-sn-glycerol-3-phosphate acyltransferase: NP80_880, NP80_2838.
* sn-Glycerol 3-phosphate <=> Glycerone phosphate. sn-Glycerol 3-phosphate + NADP+ <=> Glycerone phosphate + NADPH + H+ (R00844, EC 1.1.1.94). Catalysed by glycerol-3-phosphate dehydrogenase (NAD(P)+): NP80_2969.
* sn-Glycerol 3-phosphate <=> Glycerone phosphate. sn-Glycerol 3-phosphate + FAD <=> Glycerone phosphate + FADH2 (R00848, EC 1.1.5.3). Catalysed by glycerol-3-phosphate dehydrogenase: NP80_2812; glycerol-3-phosphate dehydrogenase subunit C: NP80_3797.
* sn-Glycerol 3-phosphate => 1-Acyl-sn-glycerol 3-phosphate. Acyl phosphate + sn-Glycerol 3-phosphate <=> 1-Acyl-sn-glycerol 3-phosphate + Orthophosphate (R12241, EC 2.3.1.275). Catalysed by acyl phosphate:glycerol-3-phosphate acyltransferase: plsY (NP80_2698).
* Phosphatidylethanolamine => Ethanolamine phosphate + 1,2-Diacyl-sn-glycerol. Phosphatidylethanolamine + H2O <=> 1,2-Diacyl-sn-glycerol + Ethanolamine phosphate (R02052, EC 3.1.4.3). Catalysed by phospholipase C: NP80_5302, NP80_3078, NP80_4346, NP80_1272, NP80_3283.
* Ethanolamine <=> Acetaldehyde. Ethanolamine <=> Acetaldehyde + Ammonia (R00749, EC 4.3.1.7). Catalysed by ethanolamine ammonia-lyase large subunit: NP80_255; ethanolamine ammonia-lyase small subunit: NP80_257.
* sn-Glycero-3-phosphoethanolamine => Ethanolamine + sn-Glycerol 3-phosphate. sn-Glycero-3-phosphoethanolamine + H2O <=> Ethanolamine + sn-Glycerol 3-phosphate (R01470, EC 3.1.4.46). Catalysed by glycerophosphoryl diester phosphodiesterase: NP80_4289, NP80_444.
* CDP-diacylglycerol => Phosphatidylglycerophosphate. CDP-diacylglycerol + sn-Glycerol 3-phosphate <=> CMP + Phosphatidylglycerophosphate (R01801, EC 2.7.8.5). Catalysed by CDP-diacylglycerol---glycerol-3-phosphate 3-phosphatidyltransferase: pgsA (NP80_1247).
* Phosphatidylglycerophosphate => Phosphatidylglycerol. Phosphatidylglycerophosphate + H2O <=> Phosphatidylglycerol + Orthophosphate (R02029, EC 3.1.3.27). Catalysed by phosphatidylglycerophosphatase A: NP80_665; phosphatidylglycerophosphatase C: NP80_2302.
* Phosphatidylglycerol => 1,2-Diacyl-sn-glycerol + 1,2-Diacyl-sn-glycerol. Phosphatidylglycerol + H2O <=> 1,2-Diacyl-sn-glycerol + sn-Glycerol 3-phosphate (R02027, EC 3.1.4.3). Catalysed by phospholipase C: NP80_5302, NP80_3078, NP80_4346, NP80_1272, NP80_3283.
* Phosphatidylglycerol => Cardiolipin. 2 Phosphatidylglycerol <=> Cardiolipin + Glycerol (R07390, EC 2.7.8.-). Catalysed by cardiolipin synthase A/B: NP80_2857, cls (NP80_939), cls (NP80_2092).
* Phosphatidylglycerol => Cardiolipin. Phosphatidylglycerol + Phosphatidylethanolamine <=> Cardiolipin + Ethanolamine (R11062, EC 2.7.8.-). Catalysed by cardiolipin synthase C: NP80_2884.

Name of this pathway: Glycerophospholipid metabolism - Burkholderia multivorans ATCC BAA-247
KEGG pathway bmul00564
Class: Metabolism > Lipid metabolism

Modules complete in this genome
* Phosphatidylethanolamine (PE) biosynthesis, PA => PS => PE (M00093)
